# Cardiolipin Biosynthesis CL(10:0/i-12:0/a-15:0/21:0) (SMP0180375)

Organism: Homo sapiens
Category: Metabolite Pathway / Metabolic

## Summary
Cardiolipin (CL) is an important component of the inner mitochondrial membrane where it constitutes about 20% of the total lipid composition. It is essential for the optimal function of numerous enzymes that are involved in mitochondrial energy metabolism (Wikipedia). Cardiolipin biosynthesis occurs mainly in the mitochondria, but there also exists an alternative synthesis route for CDP-diacylglycerol that takes place in the endoplasmic reticulum. This second route may supplement this pathway. All membrane-localized enzymes are coloured dark green in the image. First, dihydroxyacetone phosphate (or glycerone phosphate) from glycolysis is used by the cytosolic enzyme glycerol-3-phosphate dehydrogenase [NAD(+)] to synthesize sn-glycerol 3-phosphate. Second, the mitochondrial outer membrane enzyme glycerol-3-phosphate acyltransferase esterifies an acyl-group to the sn-1 position of sn-glycerol 3-phosphate to form 1-acyl-sn-glycerol 3-phosphate (lysophosphatidic acid or LPA). Third, the enzyme 1-acyl-sn-glycerol-3-phosphate acyltransferase converts LPA into phosphatidic acid (PA or 1,2-diacyl-sn-glycerol 3-phosphate) by esterifying an acyl-group to the sn-2 position of the glycerol backbone. PA is then transferred to the inner mitochondrial membrane to continue cardiolipin synthesis. Fourth, magnesium-dependent phosphatidate cytidylyltransferase catalyzes the conversion of PA into CDP-diacylglycerol. Fifth, CDP-diacylglycerol--glycerol-3-phosphate 3-phosphatidyltransferase synthesizes phosphatidylglycerophosphate (PGP). Sixth, phosphatidylglycerophosphatase and protein-tyrosine phosphatase dephosphorylates PGP to form phosphatidylglycerol (PG). Last, cardiolipin synthase catalyzes the synthesis of cardiolipin by transferring a phosphatidyl group from a second CDP-diacylglycerol to PG. It requires a divalent metal cation cofactor.

## Reactions among these elements
1. Dihydroxyacetone phosphate + NADH => Glycerol 3-phosphate + NAD; catalysed by Glycerol-3-phosphate dehydrogenase [NAD(+)], cytoplasmic (GPD1)
2. Decanoyl-CoA + Glycerol 3-phosphate => Coenzyme A + LysoPA(10:0/0:0); catalysed by Glycerol-3-phosphate acyltransferase (GPAM), glycerol-3-phosphate acyltransferase
3. LysoPA(10:0/0:0) + Isododecanoyl-CoA => Coenzyme A + PA(10:0/i-12:0); catalysed by 1-Acyl-sn-glycerol-3-phosphate acyltransferase epsilon

## Proteins
Glycerol-3-phosphate dehydrogenase [NAD(+)], cytoplasmic (GPD1, P21695); 1-Acyl-sn-glycerol-3-phosphate acyltransferase epsilon (AGPAT5, Q9NUQ2); Phosphatidate cytidylyltransferase 2 (CDS2, O95674); CDP-diacylglycerol--glycerol-3-phosphate 3-phosphatidyltransferase, mitochondrial (PGS1, Q32NB8); Phosphatidylglycerophosphatase and protein-tyrosine phosphatase 1 (PTPMT1, Q8WUK0); Cardiolipin synthase (CRLS1, Q9UJA2); Glycerol-3-phosphate acyltransferase

## Genes in the diagram
GPAM

## Metabolites
Coenzyme A; Cytidine monophosphate; Cytidine triphosphate; Decanoyl-CoA; Dihydroxyacetone phosphate; Glycerol 3-phosphate; Hydrogen Ion; Isododecanoyl-CoA; LysoPA(10:0/0:0); NAD; NADH; PA(10:0/i-12:0); PG(16:0/16:0); Phosphate; Pyrophosphate; Water

## References
PMID 16678169, PMID 21173190, PMID 22409430, PMID 18238778, PMID 24549054, PMID 7772607, PMID 14702039, PMID 17974005